One subsystem of 382_genome (pavan-kumar-s/community_modelling), a genome-scale metabolic model of an organism or community that the file does not name: 33 reactions and 18 genes.

reaction | equation | compartment | EC | gene rule | PMID
Acetyl-CoA:acetyl-CoA C-acetyltransferase | 2 Acetyl-CoA ⇌ CoA + Acetoacetyl-CoA | cytosol | 2.3.1.16, 2.3.1.9 | NODE_1_2610242_2609082 or NODE_1_1004369_1003062 or NODE_1_875269_876447 or NODE_1_1499623_1498448 | -
(S)-3-Hydroxybutanoyl-CoA:NAD+ oxidoreductase | NAD + (S)-3-Hydroxybutyryl-CoA ⇌ H+ + NADH + Acetoacetyl-CoA | cytosol | 1.1.1.35 | NODE_1_2612441_2610255 or NODE_1_1003059_1000918 | -
3-oxopropanoate:NADP+ oxidoreductase (CoA-malonylating) | NADP + CoA + 3-Oxopropanoate ⇌ H+ + NADPH + Malonyl-CoA | cytosol | 1.2.1.18 | NODE_1_3634426_3632957 | -
butanoyl-CoA:acetyl-CoA C-butanoyltransferase | Acetyl-CoA + Butyryl-CoA ⇌ CoA + 3-Oxohexanoyl-CoA | cytosol | 2.3.1.16, 2.3.1.9 | NODE_1_2610242_2609082 or NODE_1_1004369_1003062 or NODE_1_875269_876444 or NODE_1_1499623_1498448 | -
(S)-Hydroxyhexanoyl-CoA:NAD+ oxidoreductase | NAD + (S)-Hydroxyhexanoyl-CoA ⇌ H+ + NADH + 3-Oxohexanoyl-CoA | cytosol | 1.1.1.35 | NODE_1_2612441_2610255 or NODE_1_1003059_1000918 | -
(S)-3-Hydroxybutanoyl-CoA hydro-lyase | (S)-3-Hydroxybutyryl-CoA ⇌ H2O + Crotonyl-CoA | cytosol | 4.2.1.55 | NODE_1_3087445_3086606 or NODE_1_3086593_3085820 | -
(3R)-3-Hydroxybutanoyl-CoA hydro-lyase | (R)-3-Hydroxybutanoyl-CoA ⇌ H2O + Crotonyl-CoA | cytosol | 4.2.1.55 | NODE_1_3087445_3086606 or NODE_1_3086593_3085820 | -
rxn03874 | H2O + H+ + Crotonyl-CoA ⇌ 3-Hydroxybutanoyl-CoA | cytosol | 4.2.1.55 | NODE_1_3087445_3086606 or NODE_1_3086593_3085820 | -
3-Hydroxypropionyl-CoA hydro-lyase | 3-Hydroxypropanoyl-CoA ⇌ H2O + Acrylyl-CoA | cytosol | 4.2.1.17 | NODE_1_2612441_2610255 or NODE_1_1003059_1000918 | -
propanoyl-CoA:NADP+ 2-oxidoreductase | NADPH + Acrylyl-CoA → NADP + Propionyl-CoA | cytosol | 1.3.1.84 | NODE_1_1939421_1940392 | -
(S)-3-Hydroxyhexadecanoyl-CoA:NAD+ oxidoreductase | NAD + (S)-3-Hydroxyhexadecanoyl-CoA ⇌ H+ + NADH + 3-Oxopalmitoyl-CoA | cytosol | 1.1.1.35 | NODE_1_2612441_2610255 or NODE_1_1003059_1000918 | -
(S)-3-Hydroxydodecanoyl-CoA:NAD+ oxidoreductase | NAD + (S)-3-Hydroxydodecanoyl-CoA ⇌ H+ + NADH + 3-Oxododecanoyl-CoA | cytosol | 1.1.1.35 | NODE_1_2612441_2610255 or NODE_1_1003059_1000918 | -
(S)-Hydroxydecanoyl-CoA:NAD+ oxidoreductase | NAD + (S)-Hydroxydecanoyl-CoA ⇌ H+ + NADH + 3-Oxodecanoyl-CoA | cytosol | 1.1.1.35 | NODE_1_2612441_2610255 or NODE_1_1003059_1000918 | -
(S)-Hydroxyoctanoyl-CoA:NAD+ oxidoreductase | NAD + (S)-Hydroxyoctanoyl-CoA ⇌ H+ + NADH + 3-Oxooctanoyl-CoA | cytosol | 1.1.1.35 | NODE_1_2612441_2610255 or NODE_1_1003059_1000918 | -
3alpha,7alpha,24-trihydroxy-5beta-cholestanoyl-CoA:NAD+ oxidoreductase | NAD + 3alpha,7alpha,24-Trihydroxy-5beta-cholestanoyl-CoA ⇌ H+ + NADH + 3alpha,7alpha-Dihydroxy-5beta-24-oxocholestanoyl-CoA | cytosol | 1.1.1.35 | NODE_1_2612441_2610255 or NODE_1_1003059_1000918 | -
3alpha,7alpha,12alpha,24-tetrahydroxy-5beta-cholestanoyl-CoA:NAD+ oxidoreductase | NAD + 3alpha,7alpha,12alpha,24-Tetrahydroxy-5beta-cholestanoyl-CoA ⇌ H+ + NADH + 3alpha,7alpha,12alpha-Trihydroxy-5beta-24-oxocholestanoyl-CoA | cytosol | 1.1.1.35 | NODE_1_2612441_2610255 or NODE_1_1003059_1000918 | -
3alpha,7alpha,12alpha,24-tetrahydroxy-5beta-cholestanoyl-CoA:NAD+ oxidoreductase | NAD + (24R,25R)-3alpha,7alpha,12alpha,24-Tetrahydroxy-5beta-cholestan-26- oyl-CoA ⇌ H+ + NADH + 3alpha,7alpha,12alpha-Trihydroxy-5beta-24-oxocholestanoyl-CoA | cytosol | 1.1.1.35 | NODE_1_2612441_2610255 or NODE_1_1003059_1000918 | -
(3S)-3-Hydroxyacyl-CoA:NAD+ oxidoreductase | NAD + (Hydroxymethylphenyl)succinyl-CoA ⇌ H+ + NADH + Benzoylsuccinyl-CoA | cytosol | 1.1.1.35 | NODE_1_2612441_2610255 or NODE_1_1003059_1000918 | -
(S)-3-hydroxyacyl-CoA:NAD+ oxidoreductase | H+ + NADH + 3-Oxoadipyl-CoA → NAD + (3S)-3-Hydroxyadipyl-CoA | cytosol | 1.1.1.35 | NODE_1_2612441_2610255 or NODE_1_1003059_1000918 | -
Acetyl-CoA carbon-dioxide ligase | Acetyl-CoA + carboxybiotin → Malonyl-CoA + BIOT | cytosol | 2.1.3.15 | NODE_1_3498051_3499007 and NODE_1_977664_976753 | -
(3S)-3-Hydroxyacyl-CoA:NAD+ oxidoreductase | NAD + (S)-3-Hydroxyacyl-CoA ⇌ H+ + NADH + 3-Oxoacyl-CoA | cytosol | 1.1.1.35 | NODE_1_2612441_2610255 or NODE_1_1003059_1000918 | -
(S)-3-Hydroxytetradecanoyl-CoA:NAD+ oxidoreductase | H+ + NADH + 3-Oxotetradecanoyl-CoA → NAD + (S)-3-Hydroxytetradecanoyl-CoA | cytosol | 1.1.1.35 | NODE_1_2612441_2610255 or NODE_1_1003059_1000918 | -
rxn07680 | NAD + 3-Hydroxy-OPC8-CoA ⇌ H+ + NADH + 3-Oxo-OPC8-CoA | cytosol | 1.1.1.35 | NODE_1_2612441_2610255 or NODE_1_1003059_1000918 | -
rxn07684 | NAD + 3-Hydroxy-OPC6-CoA ⇌ H+ + NADH + 3-Oxo-OPC6-CoA | cytosol | 1.1.1.35 | NODE_1_2612441_2610255 or NODE_1_1003059_1000918 | -
rxn07688 | NAD + 3-Hydroxy-OPC4-CoA ⇌ H+ + NADH + 3-Oxo-OPC4-CoA | cytosol | 1.1.1.35 | NODE_1_2612441_2610255 or NODE_1_1003059_1000918 | -
3-hydroxy-5-methylhex-4-enoyl-CoA:NAD+ oxidoreductase | NAD + 3-Hydroxy-5-methylhex-4-enoyl-CoA ⇌ H+ + NADH + 5-Methyl-3-oxo-4-hexenoyl-CoA | cytosol | 1.1.1.35 | NODE_1_2612441_2610255 or NODE_1_1003059_1000918 | -
3-hydroxyacyl-CoA dehydrogenase (3-oxooctadecanoyl-CoA) | NAD + (S)-3-Hydroxyoctadecanoyl-CoA → H+ + NADH + 3-Oxostearoyl-CoA | cytosol | 1.1.1.35 | NODE_1_2612441_2610255 or NODE_1_1003059_1000918 | -
3-Hydroxy-2-methylpropanoate:NAD+ oxidoreductase | NAD + (2R)-3-hydroxy-2-methylpropanoate ⇌ H+ + NADH + (2S)-2-methyl-3-oxopropanoate | cytosol | 1.1.1.35 | NODE_1_2612441_2610255 or NODE_1_1003059_1000918 | -
4-hydroxybutyrate:CoA ligase (AMP-forming) | ATP + CoA + 4-Hydroxybutanoate → PPi + H+ + AMP + 4-Hydroxybutyryl-CoA | cytosol | 6.2.1.40 | NODE_1_271583_273154 or NODE_1_369356_367674 | -
succinate-semialdehyde:NADP+ oxidoreductase (CoA-acylating) | H+ + NADPH + Succinyl-CoA ⇌ NADP + CoA + 4-Oxobutanoate | cytosol | 1.2.1.76 | NODE_2_456474_453889 | -
3-hydroxypropionate:NADP+ oxidoreductase | H+ + NADPH + 3-Oxopropanoate → NADP + Hydracrylic acid | cytosol | 1.1.1.298 | NODE_2_146335_145748 | -
biotin-carboxyl-carrier-protein:carbon-dioxide ligase (ADP-forming) | ATP + H2CO3 + Holo-[carboxylase] → Phosphate + H+ + ADP + Carboxybiotin-carboxyl-carrier protein | cytosol | 6.3.4.14 | NODE_1_1941854_1943197 | -
Acetyl-CoA:carbon-dioxide ligase (ADP-forming) | Acetyl-CoA + Carboxybiotin-carboxyl-carrier protein → Malonyl-CoA + Holo-[carboxylase] | cytosol | 2.1.3.15 | NODE_1_3498051_3499007 and NODE_1_977664_976753 | -

Subsystem: 3-hydroxypropanoate/4-hydroxybutanate cycle